One subsystem of AGORA2 Bacillus cereus m1550, a genome-scale metabolic model of Bacillus cereus m1550, version 2.01: 21 reactions and 21 genes.

- 2 ATP + L-glutamine + Water + Bicarbonate -> 2 ADP + Carbamoyl phosphate + L-glutamate + 2 proton + hydrogenphosphate in the cytosol. Carbamoyl-Phosphate Synthase (Glutamine-Hydrolysing) (EC 6.3.5.5), encoded by 526969.3.3592_4.peg or 526969.3.3593_1.peg. Rhea 18636; KEGG R00575; MetaNetX MNXR96485.
- L-aspartate + Carbamoyl phosphate -> N-Carbamoyl-L-aspartate + proton + hydrogenphosphate in the cytosol. aspartate carbamoyltransferase (EC 2.1.3.2), encoded by 526969.3.3590_5.peg. Rhea 20016; KEGG R01397; MetaNetX MNXR96080.
- (S)-dihydroorotate + Water <-> N-Carbamoyl-L-aspartate + proton in the cytosol. Dihydroorotase (EC 3.5.2.3), encoded by 526969.3.3591_6.peg. Rhea 24299; KEGG R01993; MetaNetX MNXR97428.
- ATP + L-glutamine + Water + UTP -> ADP + CTP + L-glutamate + 2 proton + hydrogenphosphate in the cytosol. CTP Synthase (Glutamine) (EC 6.3.4.2), encoded by 526969.3.5100_19.peg. Rhea 26429; KEGG R00573; MetaNetX MNXR96945.
- Orotate + 5-Phospho-alpha-D-ribose 1-diphosphate -> Orotidine 5-phosphate + Diphosphate in the cytosol. Orotidine-5-phosphate pyrophosphate phosphoribosyltransferase (EC 2.4.2.10), encoded by 526969.3.3597_13.peg. MetaNetX MNXR69599.
- proton + Orotidine 5-phosphate -> Carbon dioxide + UMP in the cytosol. Orotidine-5-Phosphate Decarboxylase (EC 4.1.1.23), encoded by 526969.3.3596_14.peg. Rhea 11599; KEGG R00965; MetaNetX MNXR102190.
- ATP + Uridine -> ADP + proton + UMP in the cytosol. Uridine Kinase (ATP:Uridine) (EC 2.7.1.213, 2.7.1.48), encoded by BCERE0011_RS21050 or (WP_000106108.1 or BCERE0011_RS14420 or BCERE0011_RS14140 or WP_001080558.1 or WP_000537078.1). KEGG R00964; MetaNetX MNXR105162.
- Cytidine + dCTP -> CMP + dCDP + proton in the cytosol. cytidine kinase (dCTP:Cytidine) (EC 2.7.1.48), encoded by BCERE0011_RS21050. MetaNetX MNXR73903.
- Cytidine + dUTP -> CMP + dUDP + proton in the cytosol. cytidine kinase (dUTP:Cytidine) (EC 2.7.1.48), encoded by BCERE0011_RS21050. MetaNetX MNXR73904.
- Cytidine + dATP -> CMP + dADP + proton in the cytosol. cytidine kinase (dATP:Cytidine) (EC 2.7.1.48), encoded by BCERE0011_RS21050. MetaNetX MNXR59265.
- Cytidine + dGTP -> CMP + dGDP + proton in the cytosol. cytidine kinase (dGTP:Cytidine) (EC 2.7.1.48), encoded by BCERE0011_RS21050. MetaNetX MNXR73843.
- Cytidine + dTTP -> CMP + dTDP + proton in the cytosol. cytidine kinase (dTTP:Cytidine) (EC 2.7.1.48), encoded by BCERE0011_RS21050. MetaNetX MNXR73844.
- GTP + Uridine -> GDP + proton + UMP in the cytosol. uridine kinase (GTP:Uridine) (EC 2.7.1.48), encoded by BCERE0011_RS21050 or (BCERE0011_RS14420 or WP_000106108.1 or BCERE0011_RS14140 or WP_000537078.1 or WP_001080558.1). KEGG R00968; MetaNetX MNXR105163.
- ITP(3-) + Uridine -> proton + IDP(3-) + UMP in the cytosol. uridine kinase (ITP:Uridine) (EC 2.7.1.48), encoded by BCERE0011_RS21050 or (BCERE0011_RS14140 or BCERE0011_RS14420 or WP_000106108.1 or WP_000537078.1 or WP_001080558.1). KEGG R00970; MetaNetX MNXR105164.
- Uridine + UTP -> proton + UDP + UMP in the cytosol. uridine kinase (UTP:Uridine) (EC 2.7.1.48), encoded by BCERE0011_RS21050. MetaNetX MNXR73712.
- dCTP + Uridine -> dCDP + proton + UMP in the cytosol. uridine kinase (dCTP:Uridine) (EC 2.7.1.48), encoded by BCERE0011_RS21050. MetaNetX MNXR73895.
- dUTP + Uridine -> dUDP + proton + UMP in the cytosol. uridine kinase (dUTP:Uridine) (EC 2.7.1.48), encoded by BCERE0011_RS21050. MetaNetX MNXR73896.
- dATP + Uridine -> dADP + proton + UMP in the cytosol. uridine kinase (dATP:Uridine) (EC 2.7.1.48), encoded by BCERE0011_RS21050. MetaNetX MNXR59266.
- dGTP + Uridine -> dGDP + proton + UMP in the cytosol. uridine kinase (dGTP:Uridine) (EC 2.7.1.48), encoded by BCERE0011_RS21050. MetaNetX MNXR73814.
- dTTP + Uridine -> dTDP + proton + UMP in the cytosol. uridine kinase (dTTP:Uridine) (EC 2.7.1.48), encoded by BCERE0011_RS21050. MetaNetX MNXR73845.
- alpha-D-Ribose 5-phosphate + uracil <-> Water + Pseudouridine 5-phosphate in the cytosol. yUMP synthetase (EC 4.2.1.70), encoded by ((BCERE0011_RS02125 or BCERE0011_RS00675 or BCERE0011_RS21850) and BCERE0011_RS18615) or (unknown gene and BCERE0011_RS22860 and (BCERE0011_RS06400 or WP_000440556.1) and unknown genes and BCERE0011_RS18205). MetaNetX MNXR70083.

Genes: 526969.3.3590_5.peg, 526969.3.3592_4.peg, 526969.3.3593_1.peg, 526969.3.5100_19.peg, 526969.3.3591_6.peg, 526969.3.3596_14.peg, 526969.3.3597_13.peg, BCERE0011_RS21050, WP_000106108.1, BCERE0011_RS14420, BCERE0011_RS14140, WP_001080558.1, WP_000537078.1, BCERE0011_RS02125, BCERE0011_RS00675, BCERE0011_RS21850, BCERE0011_RS18615, BCERE0011_RS22860, BCERE0011_RS06400, WP_000440556.1, BCERE0011_RS18205

Subsystem: Pyrimidine synthesis